# Cardiolipin Biosynthesis CL(16:0/18:1(9Z)/20:1(11Z)/22:1(13Z)) (SMP0098503, PW099526)

Organism: Drosophila melanogaster
Category: Metabolic

## Summary
Cardiolipin (CL) is an important component of the inner mitochondrial membrane where it constitutes about 20% of the total lipid composition. It is essential for the optimal function of numerous enzymes that are involved in mitochondrial energy metabolism (Wikipedia). Cardiolipin biosynthesis occurs mainly in the mitochondria, but there also exists an alternative synthesis route for CDP-diacylglycerol that takes place in the endoplasmic reticulum. This second route may supplement this pathway. All membrane-localized enzymes are coloured dark green in the image. First, dihydroxyacetone phosphate (or glycerone phosphate) from glycolysis is used by the cytosolic enzyme glycerol-3-phosphate dehydrogenase [NAD(+)] to synthesize sn-glycerol 3-phosphate. Second, the mitochondrial outer membrane enzyme glycerol-3-phosphate acyltransferase esterifies an acyl-group to the sn-1 position of sn-glycerol 3-phosphate to form 1-acyl-sn-glycerol 3-phosphate (lysophosphatidic acid or LPA). Third, the enzyme 1-acyl-sn-glycerol-3-phosphate acyltransferase converts LPA into phosphatidic acid (PA or 1,2-diacyl-sn-glycerol 3-phosphate) by esterifying an acyl-group to the sn-2 position of the glycerol backbone. PA is then transferred to the inner mitochondrial membrane to continue cardiolipin synthesis. Fourth, magnesium-dependent phosphatidate cytidylyltransferase catalyzes the conversion of PA into CDP-diacylglycerol. Fifth, CDP-diacylglycerol--glycerol-3-phosphate 3-phosphatidyltransferase synthesizes phosphatidylglycerophosphate (PGP). Sixth, phosphatidylglycerophosphatase and protein-tyrosine phosphatase dephosphorylates PGP to form phosphatidylglycerol (PG). Last, cardiolipin synthase catalyzes the synthesis of cardiolipin by transferring a phosphatidyl group from a second CDP-diacylglycerol to PG. It requires a divalent metal cation cofactor.

## Reactions and transport
1. NADH + Dihydroxyacetone phosphate + Hydrogen Ion => NAD + Glycerol 3-phosphate; catalyst: Glycerol-3-phosphate dehydrogenase [NAD(+)], cytoplasmic (Gpdh)
2. Palmityl-CoA + Glycerol 3-phosphate => Coenzyme A + LPA(16:0/0:0); catalyst: BcDNA.GH07066 (mino)
3. Oleoyl-CoA + LPA(16:0/0:0) => Coenzyme A + PA(16:0/18:1(9Z)); catalyst: 1-acyl-sn-glycerol-3-phosphate acyltransferase (Agpat1)
4. Transport: PA(16:0/18:1(9Z)) [Mitochondrial Outer Membrane] => PA(16:0/18:1(9Z)) [Mitochondrial Inner Membrane]
5. PA(16:0/18:1(9Z)) + Cytidine triphosphate => CDP-DG(16:0/18:1(9Z)) + Pyrophosphate; catalyst: Phosphatidate cytidylyltransferase (CdsA-RA); EC 2.7.7.41
6. CDP-DG(16:0/18:1(9Z)) + Glycerol 3-phosphate => Cytidine monophosphate + PGP(16:0/18:1(9Z)); catalyst: CDP-diacylglycerol--glycerol-3-phosphate 3-phosphatidyltransferase (PL D); EC 2.7.8.5
7. Water + PGP(16:0/18:1(9Z)) => PG(16:0/18:1(9Z)) + Phosphate; catalyst: Phosphatidylglycerophosphatase and protein-tyrosine phosphatase 1 (PTPMT1)
8. PG(16:0/18:1(9Z)) + CDP-DG(20:1(11Z)/22:1(13Z)) => Cytidine monophosphate + CL(16:0/18:1(9Z)/20:1(11Z)/22:1(13Z)); catalyst: Probable cardiolipin synthase (CMP-forming) (CLS)

## Linked pathways
Glycolysis via Dihydroxyacetone phosphate

## Proteins
Phosphatidate cytidylyltransferase (CdsA-RA, B6IDT4); BcDNA.GH07066 (mino, Q9Y137); 1-acyl-sn-glycerol-3-phosphate acyltransferase (Agpat1, Q9VYJ4); Glycerol-3-phosphate dehydrogenase [NAD(+)], cytoplasmic (Gpdh, Q9VML0); CDP-diacylglycerol--glycerol-3-phosphate 3-phosphatidyltransferase (PL D, Q9VE36); Phosphatidylglycerophosphatase and protein-tyrosine phosphatase 1 (PTPMT1, Q9VCI6); Probable cardiolipin synthase (CMP-forming) (CLS, Q9VBN4)

## Metabolites
CDP-DG(16:0/18:1(9Z)); CDP-DG(20:1(11Z)/22:1(13Z)); CL(16:0/18:1(9Z)/20:1(11Z)/22:1(13Z)); Coenzyme A; Cytidine monophosphate; Cytidine triphosphate; Dihydroxyacetone phosphate; Glycerol 3-phosphate; Hydrogen Ion; LPA(16:0/0:0); NAD; NADH; Oleoyl-CoA; PA(16:0/18:1(9Z)); PG(16:0/18:1(9Z)); PGP(16:0/18:1(9Z)); Palmityl-CoA; Phosphate; Pyrophosphate; Water